Path2Models BMID000000142677: Glycerophospholipid metabolism
Organism: Methanoculleus bourgensis (strain ATCC 43281 / DSM 3045 / OCM 15 / MS2)
5 reactions and 4 genes.
The model assigns no subsystems; reactions are grouped by the KEGG pathway of their KEGG reaction, so a group may be only a fragment of its pathway. Arrows are two-way because the pipeline did not curate directions.

1. sn-Glycero-3-phosphoethanolamine glycerophosphohydrolase (MNXR2803_i), EC 3.1.4.2, 3.1.4.46
   H2O + sn-glycero-3-phosphoethanolamine zwitterion <=> H(+) + ethanolamine + sn-glycerol 3-phosphate(2-)  (intracellular)
   Genes: BN140_RS11130 [BN140_2239]

2. sn-Glycero-3-phosphocholine glycerophosphohydrolase (MNXR2802_i), EC 3.1.4.2, 3.1.4.46
   H2O + L-alpha-glycerophosphocholine <=> H(+) + sn-glycerol 3-phosphate(2-) + choline  (intracellular)
   Genes: BN140_RS11130 [BN140_2239]

3. CDP-diacylglycerol:sn-glycerol-3-phosphate 3-phosphatidyltransferase (MNXR1099_i), EC 2.7.8.5
   H(+) + CMP + 3-(3-sn-phosphatidyl)-sn-glycerol 1-phosphate <=> a CDP-diacylglycerol + sn-glycerol 3-phosphate(2-)  (intracellular)
   Genes: BN140_RS00480 [BN140_0096] or BN140_RS02385 [BN140_0481]

4. CDP-diacylglycerol:phosphatidylglycerol 3-phosphatidyltransferase (MNXR59314_i), EC 2.7.8.-, 2.7.8.5
   H(+) + CMP + a cardiolipin <=> a CDP-diacylglycerol + sn-glycerol 3-phosphate(2-)  (intracellular)
   Genes: cls [BN140_2558]

5. R07390 (MNXR56282_i), EC 2.7.8.-
   alditol + a cardiolipin <=> 2 sn-glycerol 3-phosphate(2-)  (intracellular)
   Genes: cls [BN140_2558]

Genes: BN140_RS11130, BN140_RS00480, BN140_RS02385, cls